Pathway: Nitrogen metabolism - Lysinibacillus sp. CD3-6
KEGG pathway lyc00910
Organism: Lysinibacillus sp. CD3-6 (Prokaryotes > Bacteria > Bacilli > Lysinibacillus)
Projected from a reference pathway through KEGG orthologs, so not all of it need apply to this organism.
Class: Metabolism > Energy metabolism

The biological process of the nitrogen cycle is a complex interplay among different microorganisms catalyzing different reactions, where nitrogen is found in various oxidation states ranging from +5 in nitrate to -3 in ammonia. The core nitrogen cycle involves four reduction pathways and two oxidation pathways. Nitrogen fixation is the process of reducing atmospheric molecular nitrogen to ammonia, a biologically useful reduced form incorporated into amino acids and other vital compounds. The ability of fixing atmospheric nitrogen by the nitrogenase enzyme complex is present in restricted prokaryotes (diazotrophs). The other reduction pathways are assimilatory nitrate reduction and dissimilatory nitrate reduction both for conversion to ammonia, and denitrification. Denitrification is a respiration in which nitrate or nitrite is reduced as a terminal electron acceptor under low oxygen or anoxic conditions, producing gaseous nitrogen compounds (N2, NO and N2O) to the atmosphere. The two oxidation pathways are nitrification and anaerobic ammonium oxidation (anammox). Nitrification is the oxidation of ammonia (NH3) with oxygen into nitrite followed by the oxidation of nitrite into nitrate. The first step is performed by ammonia-oxidizing microorganisms (e.g., Nitrosomonas and Nitrosococcus) and the second step by nitrite-oxidizing microorganisms (e.g., Nitrobacter). Anammox is a biochemical process of oxidizing ammonium (NH4+) into dinitrogen gas (N2) using nitrite as an electron acceptor. It occurs in the anammoxosome, a membrane bound compartment inside the cytoplasm, of anammox bacteria (e.g., Planctomycetes).

Reactions:
Carbamoyl phosphate => Carbamate. ATP + Carbamate <=> ADP + Carbamoyl phosphate (R01395, EC 2.7.2.2). Catalysed by carbamate kinase: arcC (FH508_0012175).
Ammonia => L-Glutamine. ATP + L-Glutamate + Ammonia <=> ADP + Orthophosphate + L-Glutamine (R00253, EC 6.3.1.2). Catalysed by glutamine synthetase: glnA (FH508_0006065), glnA (FH508_0006865).
L-Glutamate <=> Ammonia. L-Glutamate + NAD+ + H2O <=> 2-Oxoglutarate + Ammonia + NADH + H+ (R00243, EC 1.4.1.2). Catalysed by glutamate dehydrogenase: FH508_0018910.
L-Glutamate <=> Ammonia. L-Glutamate + NADP+ + H2O <=> 2-Oxoglutarate + Ammonia + NADPH + H+ (R00248, EC 1.4.1.4). Catalysed by glutamate dehydrogenase (NADP+): gdhA (FH508_0009030).
CO2 => HCO3-. HCO3- + H+ <=> CO2 + H2O (R10092, EC 4.2.1.1). Catalysed by carbonic anhydrase: FH508_0020755.
2-Nitropropane => Nitrite. Ethylnitronate + Oxygen + Reduced FMN <=> Acetaldehyde + Nitrite + FMN + H2O (R00025, EC 1.13.12.16). Catalysed by nitronate monooxygenase: FH508_0015000, FH508_0015030.
Formamide => Ammonia + Formate. Formamide + H2O <=> Formate + Ammonia (R00524, EC 3.5.1.49). Catalysed by formamidase: FH508_0000990.
